A KEGG organism pathway
Organism: Numenius arquata (Eurasian curlew) (Eukaryotes > Animals > Birds > other Neoaves)
Derived from the reference map by orthology, which does not show that the pathway is active here.
Only part of this genome's gene assignments is listed here. (part 8 of 10)

## Further reactions
- dTMP <=> dTDP. dTDP + H2O <=> dTMP + Orthophosphate (R02092, EC 3.6.1.5). Catalysed by apyrase: ENTPD3, 141473517, ENTPD8, 141473528.
- dTDP <=> dTTP. dTTP + H2O <=> dTDP + Orthophosphate (R02095, EC 3.6.1.5). Catalysed by apyrase: ENTPD3, 141473517, ENTPD8, 141473528.
- dTTP <=> dTMP. dTTP + H2O <=> dTMP + Diphosphate (R11323, EC 3.6.1.9, 3.6.1.-). Catalysed by ectonucleotide pyrophosphatase/phosphodiesterase family member 1/3: ENPP1, ENPP3; putative bifunctional nucleoside triphosphate pyrophosphatase / methyltransferase: ASMTL.
- Thymidine <=> dTMP. dTMP + H2O <=> Thymidine + Orthophosphate (R01569, EC 3.1.3.5, 3.1.3.89). Catalysed by 5'-nucleotidase: 141465740, NT5C1B, NT5M, NT5C2, NT5C, NT5C1A, 141475656; 5'-deoxynucleotidase: HDDC2; 5'-nucleotidase: NT5E.
- Thomsen-Friedenreich antigen <=> Sialyl T antigen. CMP-N-acetylneuraminate + Thomsen-Friedenreich antigen <=> CMP + Sialyl T antigen (R05913, EC 2.4.3.4). Catalysed by beta-galactoside alpha-2,3-sialyltransferase (sialyltransferase 4A): ST3GAL1 (141463055); beta-galactoside alpha-2,3-sialyltransferase (sialyltransferase 4B): ST3GAL2 (141467601).
- (GalNAc)1 (GlcNAc)1 (Ser/Thr)1 <=> (Gal)1 (GalNAc)1 (GlcNAc)1 (Ser/Thr)1. UDP-D-galactose + G00031 <=> UDP + G00032 (R07628, EC 2.4.1.-). Catalysed by beta-1,4-galactosyltransferase 5: B4GALT5.
- Biotin <=> Biotinyl-5'-AMP. ATP + Biotin <=> Diphosphate + Biotinyl-5'-AMP (R01074, EC 6.3.4.10, 6.3.4.11, 6.3.4.15, 6.3.4.9). Catalysed by biotin---protein ligase: HLCS (141466771).
- Biotinyl-5'-AMP <=> Holo-[carboxylase]. Biotinyl-5'-AMP + Apo-[carboxylase] <=> AMP + Holo-[carboxylase] (R05145, EC 6.3.4.10, 6.3.4.11, 6.3.4.15, 6.3.4.9). Catalysed by biotin---protein ligase: HLCS.
- HCO3- <=> CO2. HCO3- + H+ <=> CO2 + H2O (R10092, EC 4.2.1.1). Catalysed by carbonic anhydrase 2: 141463502.
- Maltose <=> D-Glucose. Maltose + H2O <=> 2 D-Glucose (R00028, EC 3.2.1.20). Catalysed by lysosomal alpha-glucosidase: 141471763, GAA; neutral alpha-glucosidase C: GANC.
- S-Adenosyl-L-homocysteine <=> S-Adenosyl-L-methionine. S-Adenosyl-L-methionine + Glycine <=> S-Adenosyl-L-homocysteine + Sarcosine (R00367, EC 2.1.1.20). Catalysed by glycine N-methyltransferase: GNMT (141476543).
- 6-Pyruvoyltetrahydropterin <=> 6-Lactoyl-5,6,7,8-tetrahydropterin. 6-Lactoyl-5,6,7,8-tetrahydropterin + NADP+ <=> 6-Pyruvoyltetrahydropterin + NADPH + H+ (R04285, EC 1.1.1.184). Catalysed by carbonyl reductase 1: 141463774.
- 6-Lactoyl-5,6,7,8-tetrahydropterin <=> Tetrahydrobiopterin. Tetrahydrobiopterin + NADP+ <=> 6-Lactoyl-5,6,7,8-tetrahydropterin + NADPH + H+ (R01813, EC 1.1.1.153). Catalysed by sepiapterin reductase: SPR.
- Tetrahydrobiopterin <=> Dihydrobiopterin. Dihydrobiopterin + NADH + H+ <=> Tetrahydrobiopterin + NAD+ (R01793, EC 1.5.1.34). Catalysed by dihydropteridine reductase: QDPR (141464790).
- 7,8-Dihydrobiopterin <=> Sepiapterin. 7,8-Dihydrobiopterin + NADP+ <=> Sepiapterin + NADPH + H+ (R02975, EC 1.1.1.153, 1.1.1.184). Catalysed by sepiapterin reductase: SPR; carbonyl reductase 1: 141463774.
- Tetrahydrobiopterin <=> Dihydrobiopterin. Dihydrobiopterin + NADPH + H+ <=> Tetrahydrobiopterin + NADP+ (R01794, EC 1.5.1.34). Catalysed by dihydropteridine reductase: QDPR.
- Tetrahydrobiopterin <=> 4a-Hydroxytetrahydrobiopterin. L-Phenylalanine + Tetrahydrobiopterin + Oxygen <=> L-Tyrosine + 4a-Hydroxytetrahydrobiopterin (R07211, EC 1.14.16.1). Catalysed by phenylalanine-4-hydroxylase: PAH.
- 4a-Hydroxytetrahydrobiopterin <=> Dihydrobiopterin. 4a-Hydroxytetrahydrobiopterin <=> Dihydrobiopterin + H2O (R04734, EC 4.2.1.96). Catalysed by 4a-hydroxytetrahydrobiopterin dehydratase: PCBD1 (141469350).
- Tetrahydrobiopterin <=> 4a-Hydroxytetrahydrobiopterin. L-Tyrosine + Tetrahydrobiopterin + Oxygen <=> 3,4-Dihydroxy-L-phenylalanine + 4a-Hydroxytetrahydrobiopterin (R07212, EC 1.14.16.2). Catalysed by tyrosine 3-monooxygenase: TH, 141478402.
- Tetrahydrobiopterin <=> 4a-Hydroxytetrahydrobiopterin. L-Tryptophan + Tetrahydrobiopterin + Oxygen <=> 5-Hydroxy-L-tryptophan + 4a-Hydroxytetrahydrobiopterin (R07213, EC 1.14.16.4). Catalysed by tryptophan 5-monooxygenase: TPH1, TPH2.
- 6-(1'-Hydroxy-2'-oxopropyl)-tetrahydropterin <=> 6-Pyruvoyltetrahydropterin. 6-(1'-Hydroxy-2'-oxopropyl)-tetrahydropterin + NADP+ <=> 6-Pyruvoyltetrahydropterin + NADPH + H+ (R11763, EC 1.1.1.153). Catalysed by sepiapterin reductase: SPR.
- Tetrahydrobiopterin <=> 7,8-Dihydrobiopterin. Tetrahydrobiopterin + NADP+ <=> 7,8-Dihydrobiopterin + NADPH + H+ (R11765, EC 1.5.1.3). Catalysed by dihydrofolate reductase: DHFR.
- N-Acetylneuraminate <=> N-Acetyl-D-mannosamine. N-Acetylneuraminate <=> N-Acetyl-D-mannosamine + Pyruvate (R01811, EC 4.1.3.3). Catalysed by N-acetylneuraminate lyase: NPL (141467415).
- Tyramine <=> 4-Hydroxyphenylacetaldehyde. Tyramine + H2O + Oxygen <=> 4-Hydroxyphenylacetaldehyde + Ammonia + Hydrogen peroxide (R02382, EC 1.4.3.4). Catalysed by monoamine oxidase: 141471894, MAOB.
- Very-long-chain acyl-CoA <=> Very-long-chain trans-2,3-dehydroacyl-CoA. Very-long-chain acyl-CoA + NADP+ <=> Very-long-chain trans-2,3-dehydroacyl-CoA + NADPH + H+ (R10828, EC 1.3.1.93). Catalysed by very-long-chain enoyl-CoA reductase: 141467165, TECR (141478218).
- Sphinganine <=> Sphinganine 1-phosphate. ATP + Sphinganine <=> ADP + Sphinganine 1-phosphate (R02976, EC 2.7.1.91). Catalysed by sphingosine kinase: SPHK1.
- Sphinganine 1-phosphate <=> Ethanolamine phosphate. Sphinganine 1-phosphate <=> Ethanolamine phosphate + Hexadecanal (R02464, EC 4.1.2.27). Catalysed by sphinganine-1-phosphate aldolase: SGPL1.
- Ethanolamine phosphate <=> Acetaldehyde. Ethanolamine phosphate + H2O <=> Acetaldehyde + Ammonia + Orthophosphate (R00748, EC 4.2.3.2). Catalysed by ethanolamine-phosphate phospho-lyase: ETNPPL (141464266).
- Sphinganine <=> Dihydroceramide. Dihydroceramide + H2O <=> Fatty acid + Sphinganine (R06518, EC 3.5.1.23). Catalysed by dihydroceramidase: ACER3 (141467734); acid ceramidase: ASAH1; neutral ceramidase: 141469367.
- Sphinganine <=> Sphinganine 1-phosphate. Sphinganine 1-phosphate + H2O <=> Sphinganine + Orthophosphate (R06520, EC 3.1.3.4). Catalysed by phospholipid phosphatase: PLPP3, PLPP2, PLPP1; sphingosine-1-phosphate phosphatase 1: SGPP1 (141466064); sphingosine-1-phosphate phosphotase 2: SGPP2 (141468674).
- Phytosphingosine <=> Phytoceramide. Phytoceramide + H2O <=> Fatty acid + Phytosphingosine (R06528, EC 3.5.1.23). Catalysed by acid ceramidase: ASAH1; neutral ceramidase: 141469367.
- N-Acylsphingosine <=> Ceramide 1-phosphate. ATP + N-Acylsphingosine <=> ADP + Ceramide 1-phosphate (R01495, EC 2.7.1.138). Catalysed by ceramide kinase: CERK (141479199).
- N-Acylsphingosine <=> Sphingosine. Acyl-CoA + Sphingosine <=> CoA + N-Acylsphingosine (R01496, EC 2.3.1.291, 2.3.1.297, 2.3.1.298, 2.3.1.299). Catalysed by sphingoid base N-stearoyltransferase: CERS1; sphingoid base N-palmitoyltransferase: CERS6, CERS5; very-long-chain ceramide synthase / ultra-long-chain ceramide synthase: CERS3.
- Sphingosine <=> Psychosine. UDP-alpha-D-galactose + Sphingosine <=> UDP + Psychosine (R01928, EC 2.4.1.47). Catalysed by ceramide galactosyltransferase: 141469398, UGT8.
- Sphingosine <=> Sphingosine 1-phosphate. Sphingosine 1-phosphate + H2O <=> Sphingosine + Orthophosphate (R06521, EC 3.1.3.4). Catalysed by phospholipid phosphatase: PLPP3, PLPP2, PLPP1; sphingosine-1-phosphate phosphatase 1: SGPP1; sphingosine-1-phosphate phosphotase 2: SGPP2.
- Sphingosine <=> Psychosine. Psychosine + H2O <=> D-Galactose + Sphingosine (R13179, EC 3.2.1.46). Catalysed by galactosylceramidase: GALC (141465302).
- N-Acylsphingosine <=> Glucosylceramide. Glucosylceramide + H2O <=> D-Glucose + N-Acylsphingosine (R01498, EC 3.2.1.45). Catalysed by non-lysosomal glucosylceramidase: GBA2 (141477201).
- N-Acylsphingosine <=> Sphingomyelin. Sphingomyelin + H2O <=> N-Acylsphingosine + Choline phosphate (R02541, EC 3.1.4.12). Catalysed by sphingomyelin phosphodiesterase: SMPD1 (141466895); sphingomyelin phosphodiesterase 2: SMPD2 (141475270); sphingomyelin phosphodiesterase 3: SMPD3 (141471567); sphingomyelin phosphodiesterase 4: SMPD4 (141472392); ectonucleotide pyrophosphatase/phosphodiesterase family member 7: ENPP7 (141473033).
- N-Acylsphingosine <=> Galactosylceramide. Galactosylceramide + H2O <=> D-Galactose + N-Acylsphingosine (R03617, EC 3.2.1.46). Catalysed by galactosylceramidase: GALC.
- Galactosylceramide <=> GM4. Galactosylceramide + N-Acetylneuraminate <=> GM4 + H2O (R04018, EC 3.2.1.18). Catalysed by sialidase-2/3/4: NEU4 (141468540), NEU2 (141468650).
- Galactosylceramide <=> Sulfatide. Sulfatide + H2O <=> Galactosylceramide + Sulfate (R04856, EC 3.1.6.8). Catalysed by arylsulfatase A: ARSA (141478892).
- N-Acylsphingosine <=> Ceramide 1-phosphate. Ceramide 1-phosphate + H2O <=> N-Acylsphingosine + Orthophosphate (R06522, EC 3.1.3.4). Catalysed by phospholipid phosphatase: PLPP3, PLPP2, PLPP1; sphingosine-1-phosphate phosphatase 1: SGPP1; sphingosine-1-phosphate phosphotase 2: SGPP2.
- N-Acylsphingosine <=> Sphingomyelin. N-Acylsphingosine + Phosphatidylcholine <=> Sphingomyelin + 1,2-Diacyl-sn-glycerol (R08969, EC 2.7.8.27). Catalysed by sphingomyelin synthase / ceramide phosphoethanolamine synthase / phosphatidylethanolamine phospholipase C: SGMS2 (141464829), SGMS1 (141469274).
- S-(Hydroxymethyl)glutathione <=> S-Formylglutathione. S-(Hydroxymethyl)glutathione + NAD+ <=> S-Formylglutathione + NADH + H+ (R06983, EC 1.1.1.284). Catalysed by S-(hydroxymethyl)glutathione dehydrogenase / alcohol dehydrogenase: 141464876.
- S-Formylglutathione <=> Formate. S-Formylglutathione + H2O <=> Formate + Glutathione (R00527, EC 3.1.2.12). Catalysed by S-formylglutathione hydrolase: ESD (141465647).
- (GlcNAc)2 (Man)5 (Asn)1 <=> (GlcNAc)3 (Man)5 (Asn)1. UDP-N-acetyl-D-glucosamine + G00012 <=> UDP + G00013 (R05983, EC 2.4.1.101). Catalysed by alpha-1,3-mannosyl-glycoprotein beta-1,2-N-acetylglucosaminyltransferase: MGAT1 (141476164).
- (GalNAc)2 (GlcA)1 (S)2 <=> DWA-2. G12336 + H2O <=> DWA-2 + N-Acetylgalactosamine 4-sulfate (R07825, EC 3.2.1.35). Catalysed by hyaluronoglucosaminidase: HYAL3, HYAL1, HYAL2, SPAM1, 141479146.
- Molybdoenzyme molybdenum cofactor <=> Thio-molybdenum cofactor. Molybdoenzyme molybdenum cofactor + L-Cysteine + Reduced acceptor + H+ <=> Thio-molybdenum cofactor + L-Alanine + H2O + Acceptor (R11583, EC 2.8.1.9). Catalysed by molybdenum cofactor sulfurtransferase: MOCOS (141463892).
- Dopamine <=> 3,4-Dihydroxyphenylacetaldehyde. Dopamine + H2O + Oxygen <=> 3,4-Dihydroxyphenylacetaldehyde + Ammonia + Hydrogen peroxide (R04300, EC 1.4.3.4). Catalysed by monoamine oxidase: 141471894, MAOB.
- Dopamine <=> 3-Methoxytyramine. S-Adenosyl-L-methionine + Dopamine <=> S-Adenosyl-L-homocysteine + 3-Methoxytyramine (R04301, EC 2.1.1.6). Catalysed by catechol O-methyltransferase: 141470542, COMT (141472473).
- 3-Methoxytyramine <=> 3-Methoxy-4-hydroxyphenylacetaldehyde. 3-Methoxytyramine + H2O + Oxygen <=> 3-Methoxy-4-hydroxyphenylacetaldehyde + Hydrogen peroxide + Ammonia (R04890, EC 1.4.3.4). Catalysed by monoamine oxidase: 141471894, MAOB.
- 3-Methoxy-4-hydroxyphenylacetaldehyde <=> Homovanillate. 3-Methoxy-4-hydroxyphenylacetaldehyde + NAD+ + H2O <=> Homovanillate + NADH + H+ (R04888, EC 1.2.1.5). Catalysed by aldehyde dehydrogenase (NAD(P)+): 141465658.
- Homovanillate <=> 3,4-Dihydroxyphenylacetate. S-Adenosyl-L-methionine + 3,4-Dihydroxyphenylacetate <=> S-Adenosyl-L-homocysteine + Homovanillate (R03304, EC 2.1.1.6). Catalysed by catechol O-methyltransferase: 141470542, COMT.
- 3-Methoxy-4-hydroxyphenylacetaldehyde <=> Homovanillate. 3-Methoxy-4-hydroxyphenylacetaldehyde + NADP+ + H2O <=> Homovanillate + NADPH + H+ (R04889, EC 1.2.1.5). Catalysed by aldehyde dehydrogenase (NAD(P)+): 141465658.
- gamma-L-Glutamyl-L-cysteine <=> 5-Oxoproline + L-Cysteine (R02743, EC 4.3.2.9). Catalysed by gamma-glutamylcyclotransferase: GGCT (141466702).
- 5-Oxoproline <=> L-Glutamate. ATP + 5-Oxoproline + 2 H2O <=> ADP + Orthophosphate + L-Glutamate (R00251, EC 3.5.2.9). Catalysed by 5-oxoprolinase (ATP-hydrolysing): OPLAH (141462749).
- Propanoate <=> Propanoyl-CoA. ATP + Propanoate + CoA <=> AMP + Diphosphate + Propanoyl-CoA (R00925, EC 6.2.1.1, 6.2.1.17). Catalysed by acetyl-CoA synthetase: 141466078, ACSS2, ACSS1; propionyl-CoA synthetase: ACSS3 (141479340).
- D-Tagatose 6-phosphate <=> D-Tagatose 1,6-bisphosphate. D-Tagatose 6-phosphate + ATP <=> D-Tagatose 1,6-bisphosphate + ADP (R03236, EC 2.7.1.11). Catalysed by 6-phosphofructokinase 1: PFKL, PFKP.
- D-Tagatose 6-phosphate <=> D-Tagatose 1,6-bisphosphate. CTP + D-Tagatose 6-phosphate <=> CDP + D-Tagatose 1,6-bisphosphate (R03237, EC 2.7.1.11). Catalysed by 6-phosphofructokinase 1: PFKL, PFKP.
- D-Tagatose 6-phosphate <=> D-Tagatose 1,6-bisphosphate. UTP + D-Tagatose 6-phosphate <=> UDP + D-Tagatose 1,6-bisphosphate (R03238, EC 2.7.1.11). Catalysed by 6-phosphofructokinase 1: PFKL, PFKP.
- D-Tagatose 6-phosphate <=> D-Tagatose 1,6-bisphosphate. ITP + D-Tagatose 6-phosphate <=> IDP + D-Tagatose 1,6-bisphosphate (R03239, EC 2.7.1.11). Catalysed by 6-phosphofructokinase 1: PFKL, PFKP.
- D-myo-Inositol 1,4,5-trisphosphate <=> 1D-myo-Inositol 1,4-bisphosphate. D-myo-Inositol 1,4,5-trisphosphate + H2O <=> 1D-myo-Inositol 1,4-bisphosphate + Orthophosphate (R03394, EC 3.1.3.56). Catalysed by inositol polyphosphate 5-phosphatase INPP5J/K: INPP5K.
- myo-Inositol 4-phosphate <=> myo-Inositol. myo-Inositol 4-phosphate + H2O <=> myo-Inositol + Orthophosphate (R01186, EC 3.1.3.25). Catalysed by myo-inositol-1(or 4)-monophosphatase: IMPA1, IMPA2.
- D-myo-Inositol 1,4,5-trisphosphate <=> 1D-myo-Inositol 1,3,4,5-tetrakisphosphate. 1D-myo-Inositol 1,3,4,5-tetrakisphosphate + H2O <=> D-myo-Inositol 1,4,5-trisphosphate + Orthophosphate (R03434, EC 3.1.3.62). Catalysed by multiple inositol-polyphosphate phosphatase / 2,3-bisphosphoglycerate 3-phosphatase: MINPP1.
- 1D-myo-Inositol 1,3,4,5-tetrakisphosphate <=> 1D-myo-Inositol 1,3,4-trisphosphate. ATP + 1D-myo-Inositol 1,3,4-trisphosphate <=> ADP + 1D-myo-Inositol 1,3,4,5-tetrakisphosphate (R03428, EC 2.7.1.159). Catalysed by inositol-1,3,4-trisphosphate 5/6-kinase / inositol-tetrakisphosphate 1-kinase: ITPK1.
- D-myo-Inositol 1,4,5-trisphosphate <=> 1D-myo-Inositol 1,4,5,6-tetrakisphosphate. ATP + D-myo-Inositol 1,4,5-trisphosphate <=> ADP + 1D-myo-Inositol 1,4,5,6-tetrakisphosphate (R05800, EC 2.7.1.151). Catalysed by inositol-polyphosphate multikinase: IPMK.
- 1D-myo-Inositol 1,4,5,6-tetrakisphosphate <=> 1D-myo-Inositol 1,3,4,5,6-pentakisphosphate. ATP + 1D-myo-Inositol 1,4,5,6-tetrakisphosphate <=> ADP + 1D-myo-Inositol 1,3,4,5,6-pentakisphosphate (R05801, EC 2.7.1.151). Catalysed by inositol-polyphosphate multikinase: IPMK.
- 4-Aminobutyraldehyde <=> 4-Aminobutanoate. 4-Aminobutyraldehyde + NADP+ + H2O <=> 4-Aminobutanoate + NADPH + H+ (R01986, EC 1.2.1.3). Catalysed by aldehyde dehydrogenase family 9 member A1: ALDH9A1; aldehyde dehydrogenase family 7 member A1: ALDH7A1.
- 4-Aminobutyraldehyde <=> 4-Aminobutanoate. 4-Aminobutyraldehyde + NAD+ + H2O <=> 4-Aminobutanoate + NADH + H+ (R02549, EC 1.2.1.3). Catalysed by aldehyde dehydrogenase family 9 member A1: ALDH9A1; aldehyde dehydrogenase family 7 member A1: ALDH7A1.
- Putrescine <=> N-Acetylputrescine. Acetyl-CoA + Putrescine <=> CoA + N-Acetylputrescine (R01154, EC 2.3.1.57). Catalysed by diamine N-acetyltransferase: SAT1 (141462469).
- Spermidine <=> Spermine. S-Adenosylmethioninamine + Spermidine <=> 5'-Methylthioadenosine + Spermine (R02869, EC 2.5.1.22). Catalysed by spermine synthase: SMS (141479289).
- 5-Hydroxy-L-tryptophan <=> 5-Hydroxy-N-formylkynurenine. 5-Hydroxy-L-tryptophan + Oxygen <=> 5-Hydroxy-N-formylkynurenine (R02702, EC 1.13.11.52). Catalysed by indoleamine 2,3-dioxygenase: IDO2.
- L-Noradrenaline <=> 3,4-Dihydroxymandelaldehyde. L-Noradrenaline + H2O + Oxygen <=> 3,4-Dihydroxymandelaldehyde + Ammonia + Hydrogen peroxide (R02532, EC 1.4.3.4). Catalysed by monoamine oxidase: 141471894, MAOB.
- 3,4-Dihydroxymandelaldehyde <=> L-Adrenaline. L-Adrenaline + H2O + Oxygen <=> 3,4-Dihydroxymandelaldehyde + Methylamine + Hydrogen peroxide (R02919, EC 1.4.3.4). Catalysed by monoamine oxidase: 141471894, MAOB.
- L-Adrenaline <=> L-Metanephrine. S-Adenosyl-L-methionine + L-Adrenaline <=> S-Adenosyl-L-homocysteine + L-Metanephrine (R02920, EC 2.1.1.6). Catalysed by catechol O-methyltransferase: 141470542, COMT.
- L-Metanephrine <=> 3-Methoxy-4-hydroxyphenylglycolaldehyde. L-Metanephrine + H2O + Oxygen <=> 3-Methoxy-4-hydroxyphenylglycolaldehyde + Hydrogen peroxide + Methylamine (R04894, EC 1.4.3.4). Catalysed by monoamine oxidase: 141471894, MAOB.
- 3-Methoxy-4-hydroxyphenylglycolaldehyde <=> 3-Methoxy-4-hydroxymandelate. 3-Methoxy-4-hydroxyphenylglycolaldehyde + NAD+ + H2O <=> 3-Methoxy-4-hydroxymandelate + NADH + H+ (R04891, EC 1.2.1.5). Catalysed by aldehyde dehydrogenase (NAD(P)+): 141465658.
- 3-Methoxy-4-hydroxyphenylglycolaldehyde <=> 3-Methoxy-4-hydroxymandelate. 3-Methoxy-4-hydroxyphenylglycolaldehyde + NADP+ + H2O <=> 3-Methoxy-4-hydroxymandelate + NADPH + H+ (R04892, EC 1.2.1.5). Catalysed by aldehyde dehydrogenase (NAD(P)+): 141465658.
- 3,4-Dihydroxymandelaldehyde <=> 3,4-Dihydroxyphenylethyleneglycol. 3,4-Dihydroxyphenylethyleneglycol + NAD+ <=> 3,4-Dihydroxymandelaldehyde + NADH + H+ (R04880, EC 1.1.1.1). Catalysed by S-(hydroxymethyl)glutathione dehydrogenase / alcohol dehydrogenase: 141464876.
- 3,4-Dihydroxyphenylethyleneglycol <=> 3-Methoxy-4-hydroxyphenylethyleneglycol. S-Adenosyl-L-methionine + 3,4-Dihydroxyphenylethyleneglycol <=> S-Adenosyl-L-homocysteine + 3-Methoxy-4-hydroxyphenylethyleneglycol (R04881, EC 2.1.1.6). Catalysed by catechol O-methyltransferase: 141470542, COMT.
- 3,4-Dihydroxymandelaldehyde <=> 3,4-Dihydroxymandelate. 3,4-Dihydroxymandelaldehyde + NAD+ + H2O <=> 3,4-Dihydroxymandelate + NADH + H+ (R04882, EC 1.2.1.5). Catalysed by aldehyde dehydrogenase (NAD(P)+): 141465658.
- 3,4-Dihydroxymandelate <=> 3-Methoxy-4-hydroxymandelate. S-Adenosyl-L-methionine + 3,4-Dihydroxymandelate <=> S-Adenosyl-L-homocysteine + 3-Methoxy-4-hydroxymandelate (R04887, EC 2.1.1.6). Catalysed by catechol O-methyltransferase: 141470542, COMT.
- 3,4-Dihydroxymandelaldehyde <=> 3,4-Dihydroxymandelate. 3,4-Dihydroxymandelaldehyde + NADP+ + H2O <=> 3,4-Dihydroxymandelate + NADPH + H+ (R04883, EC 1.2.1.5). Catalysed by aldehyde dehydrogenase (NAD(P)+): 141465658.
- L-Noradrenaline <=> L-Normetanephrine. S-Adenosyl-L-methionine + L-Noradrenaline <=> S-Adenosyl-L-homocysteine + L-Normetanephrine (R02534, EC 2.1.1.6). Catalysed by catechol O-methyltransferase: 141470542, COMT.
- L-Normetanephrine <=> 3-Methoxy-4-hydroxyphenylglycolaldehyde. L-Normetanephrine + H2O + Oxygen <=> 3-Methoxy-4-hydroxyphenylglycolaldehyde + Ammonia + Hydrogen peroxide (R04893, EC 1.4.3.4). Catalysed by monoamine oxidase: 141471894, MAOB.
- 3'-Phosphoadenylyl sulfate <=> Adenylyl sulfate. 3'-Phosphoadenylyl sulfate + H2O <=> Adenylyl sulfate + Orthophosphate (R00508, EC 3.1.3.7). Catalysed by 3'(2'), 5'-bisphosphate nucleotidase: BPNT1 (141479182); Golgi-resident PAP phosphatase: BPNT2 (141463850).
- UDP-alpha-D-galactose <=> Lactose. UDP-alpha-D-galactose + D-Glucose <=> UDP + Lactose (R00503, EC 2.4.1.22). Catalysed by beta-1,4-galactosyltransferase 1: B4GALT1; beta-1,4-galactosyltransferase 2: B4GALT2.
- Lactose <=> alpha-D-Glucose + D-Galactose. Lactose + H2O <=> alpha-D-Glucose + D-Galactose (R01678, EC 3.2.1.108, 3.2.1.23). Catalysed by lactase-phlorizin hydrolase: LCT (141463073); beta-galactosidase: GLB1.
- Raffinose <=> Sucrose. Raffinose + H2O <=> D-Galactose + Sucrose (R01103, EC 3.2.1.22). Catalysed by alpha-galactosidase: GLA (141464341).
- Melibiose <=> D-Glucose. Melibiose + H2O <=> D-Galactose + D-Glucose (R01101, EC 3.2.1.22). Catalysed by alpha-galactosidase: GLA.
- D-Gal alpha 1->6D-Gal alpha 1->6D-Glucose <=> D-Galactose. D-Gal alpha 1->6D-Gal alpha 1->6D-Glucose + H2O <=> D-Galactose + Melibiose (R05549, EC 3.2.1.22). Catalysed by alpha-galactosidase: GLA.
- Raffinose <=> Stachyose. Stachyose + H2O <=> Raffinose + D-Galactose (R03634, EC 3.2.1.22). Catalysed by alpha-galactosidase: GLA.
- 1-Alkyl-2-acylglycerol <=> 1-Alkyl-2-acylglycerophosphoethanolamine. CDP-ethanolamine + 1-Alkyl-2-acylglycerol <=> CMP + 1-Alkyl-2-acylglycerophosphoethanolamine (R06364, EC 2.7.8.1). Catalysed by ethanolaminephosphotransferase: 141463800, SELENOI; choline/ethanolamine phosphotransferase: CEPT1.
- sn-Glycerol 3-phosphate <=> Glycerone phosphate. sn-Glycerol 3-phosphate + NAD+ <=> Glycerone phosphate + NADH + H+ (R00842, EC 1.1.1.8). Catalysed by glycerol-3-phosphate dehydrogenase (NAD+): 141462822, GPD1L (141466509), GPD1 (141476207).
- sn-Glycerol 3-phosphate <=> Glycerol. ATP + Glycerol <=> ADP + sn-Glycerol 3-phosphate (R00847, EC 2.7.1.30). Catalysed by glycerol kinase: GK (141463472).
- sn-Glycerol 3-phosphate <=> Glycerone phosphate. sn-Glycerol 3-phosphate + FAD <=> Glycerone phosphate + FADH2 (R00848, EC 1.1.5.3). Catalysed by glycerol-3-phosphate dehydrogenase: GPD2 (141462792).
- Acylglycerone phosphate <=> O-Alkylglycerone phosphate. Acylglycerone phosphate + Long-chain alcohol <=> O-Alkylglycerone phosphate + Long-chain acid anion (R04311, EC 2.5.1.26). Catalysed by alkyldihydroxyacetonephosphate synthase: AGPS (141462814).
- 1-Alkyl-2-acetyl-sn-glycerol <=> 2-Acetyl-1-alkyl-sn-glycero-3-phosphocholine. CDP-choline + 1-Alkyl-2-acetyl-sn-glycerol <=> CMP + 2-Acetyl-1-alkyl-sn-glycero-3-phosphocholine (R04321, EC 2.7.8.2). Catalysed by choline/ethanolamine phosphotransferase: CEPT1.
- 2-Acetyl-1-alkyl-sn-glycero-3-phosphocholine <=> 1-Organyl-2-lyso-sn-glycero-3-phosphocholine. Acetyl-CoA + 1-Organyl-2-lyso-sn-glycero-3-phosphocholine <=> CoA + 2-Acetyl-1-alkyl-sn-glycero-3-phosphocholine (R03437, EC 2.3.1.67). Catalysed by lysophosphatidylcholine acyltransferase / lyso-PAF acetyltransferase: LPCAT1 (141463798), LPCAT2 (141471381).
- 1-Organyl-2-lyso-sn-glycero-3-phosphocholine <=> 1-Radyl-2-acyl-sn-glycero-3-phosphocholine. Acyl-CoA + 1-Organyl-2-lyso-sn-glycero-3-phosphocholine <=> CoA + 1-Radyl-2-acyl-sn-glycero-3-phosphocholine (R03438, EC 2.3.1.23). Catalysed by lysophosphatidylcholine acyltransferase / lyso-PAF acetyltransferase: LPCAT1, LPCAT2.
- 1-Organyl-2-lyso-sn-glycero-3-phosphocholine <=> 1-Radyl-2-acyl-sn-glycero-3-phosphocholine. 1-Radyl-2-acyl-sn-glycero-3-phosphocholine + H2O <=> 1-Organyl-2-lyso-sn-glycero-3-phosphocholine + Carboxylate (R07387, EC 3.1.1.4). Catalysed by secretory phospholipase A2: PLA2G12A, PLA2G12B, PLA2G1B, PLA2G3, 141474043, 141474071, 141474648; phospholipase B1, membrane-associated: PLB1; cytosolic phospholipase A2: 141465229, 141465230, 141465529, PLA2G4A; calcium-independent phospholipase A2: PLA2G6.
- 2-Acetyl-1-alkyl-sn-glycero-3-phosphocholine <=> 1-Organyl-2-lyso-sn-glycero-3-phosphocholine. 2-Acetyl-1-alkyl-sn-glycero-3-phosphocholine + H2O <=> 1-Organyl-2-lyso-sn-glycero-3-phosphocholine + Acetate (R04452, EC 3.1.1.47). Catalysed by platelet-activating factor acetylhydrolase IB subunit beta/gamma: PAFAH1B2 (141474466).
- 1,2-Diacyl-sn-glycerol <=> Phosphatidate. ATP + 1,2-Diacyl-sn-glycerol <=> ADP + Phosphatidate (R02240, EC 2.7.1.107). Catalysed by diacylglycerol kinase (ATP): DGKI (141462647), DGKK (141464280), DGKZ (141465188), DGKB (141466877), DGKH (141468538), 141468821, DGKD (141468850), DGKE (141472942), DGKQ (141477405).
- N-Acetyl-D-glucosamine 6-phosphate <=> D-Glucosamine 6-phosphate. N-Acetyl-D-glucosamine 6-phosphate + H2O <=> D-Glucosamine 6-phosphate + Acetate (R02059, EC 3.5.1.25). Catalysed by N-acetylglucosamine-6-phosphate deacetylase: AMDHD2 (141471859).
- cis-4-Hydroxy-D-proline <=> 1-Pyrroline-4-hydroxy-2-carboxylate. cis-4-Hydroxy-D-proline + Oxygen <=> 1-Pyrroline-4-hydroxy-2-carboxylate + Hydrogen peroxide (R04221, EC 1.4.3.3). Catalysed by D-amino-acid oxidase: DAO.
- 3-(Methylthio)propanoate <=> 1,2-Dihydroxy-5-(methylthio)pent-1-en-3-one. 1,2-Dihydroxy-5-(methylthio)pent-1-en-3-one + Oxygen <=> 3-(Methylthio)propanoate + Formate + CO (R07363, EC 1.13.11.53). Catalysed by 1,2-dihydroxy-3-keto-5-methylthiopentene dioxygenase: ADI1.
- Ethylene oxide <=> Ethylene glycol. Ethylene oxide + H2O <=> Ethylene glycol (R05842, EC 3.3.2.10). Catalysed by soluble epoxide hydrolase / lipid-phosphate phosphatase: EPHX2 (141468358).
- Phytic acid <=> 1-Diphosinositol pentakisphosphate. ATP + Phytic acid <=> ADP + 1-Diphosinositol pentakisphosphate (R05799, EC 2.7.4.24). Catalysed by inositol-hexakisphosphate/diphosphoinositol-pentakisphosphate 1-kinase: PPIP5K1 (141470390), PPIP5K2 (141477127).
- 1-Diphosinositol pentakisphosphate <=> 1D-myo-Inositol 1,5-bis(diphosphate) 2,3,4,6-tetrakisphosphate. ATP + 1-Diphosinositol pentakisphosphate <=> ADP + 1D-myo-Inositol 1,5-bis(diphosphate) 2,3,4,6-tetrakisphosphate (R10548, EC 2.7.4.21). Catalysed by inositol-hexakisphosphate 5-kinase: IP6K1 (141467426), 141468014, IP6K3 (141475071), 141478163.
- Phytic acid <=> 5-PP-InsP5. ATP + Phytic acid <=> ADP + 5-PP-InsP5 (R09087, EC 2.7.4.21). Catalysed by inositol-hexakisphosphate 5-kinase: IP6K1, 141468014, IP6K3, 141478163.
- 5-PP-InsP5 <=> 1D-myo-Inositol 1,5-bis(diphosphate) 2,3,4,6-tetrakisphosphate. ATP + 5-PP-InsP5 <=> ADP + 1D-myo-Inositol 1,5-bis(diphosphate) 2,3,4,6-tetrakisphosphate (R08964, EC 2.7.4.24). Catalysed by inositol-hexakisphosphate/diphosphoinositol-pentakisphosphate 1-kinase: PPIP5K1, PPIP5K2.
- Calcidiol <=> Secalciferol. Calcidiol + 2 Reduced adrenal ferredoxin + 2 H+ + Oxygen <=> Secalciferol + 2 Oxidized adrenal ferredoxin + H2O (R09516, EC 1.14.15.16). Catalysed by vitamin D3 24-hydroxylase: CYP24A1 (141471096).
- Calcitriol <=> Calcitetrol. Calcitriol + 2 Reduced adrenal ferredoxin + 2 H+ + Oxygen <=> Calcitetrol + 2 Oxidized adrenal ferredoxin + H2O (R09515, EC 1.14.15.16). Catalysed by vitamin D3 24-hydroxylase: CYP24A1.
- 1-Acylglycerol <=> 1-Acyl-sn-glycerol 3-phosphate. ATP + 1-Acylglycerol <=> ADP + 1-Acyl-sn-glycerol 3-phosphate (R02757, EC 2.7.1.94). Catalysed by acylglycerol kinase: AGK (141479092).
- 1-Acylglycerol <=> 1,2-Diacyl-sn-glycerol. Acyl-CoA + 1-Acylglycerol <=> CoA + 1,2-Diacyl-sn-glycerol (R03755, EC 2.3.1.22). Catalysed by 2-acylglycerol O-acyltransferase 2: MOGAT2 (141463708); 2-acylglycerol O-acyltransferase 1: MOGAT1 (141468310).
- 1-Acylglycerol <=> 1,2-Diacyl-sn-glycerol. 2,3-Dehydroacyl-CoA + 1-Acylglycerol <=> CoA + 1,2-Diacyl-sn-glycerol (R03756, EC 2.3.1.22). Catalysed by 2-acylglycerol O-acyltransferase 2: MOGAT2; 2-acylglycerol O-acyltransferase 1: MOGAT1.
- Lactosylceramide <=> Globotriaosylceramide. H2O + Globotriaosylceramide <=> D-Galactose + Lactosylceramide (R05961, EC 3.2.1.22). Catalysed by alpha-galactosidase: GLA.
- Galactosylgloboside <=> Monosialylgalactosylgloboside. CMP-N-acetylneuraminate + Galactosylgloboside <=> CMP + Monosialylgalactosylgloboside (R05967, EC 2.4.3.2). Catalysed by beta-galactoside alpha-2,3-sialyltransferase (sialyltransferase 4A): ST3GAL1; beta-galactoside alpha-2,3-sialyltransferase (sialyltransferase 4B): ST3GAL2.
- Monosialylgalactosylgloboside <=> V3(NeuAc)2-Gb5Cer. Monosialylgalactosylgloboside + CMP-N-acetylneuraminate <=> V3(NeuAc)2-Gb5Cer + CMP (R13175, EC 2.4.3.8). Catalysed by alpha-N-acetylneuraminate alpha-2,8-sialyltransferase (sialyltransferase 8A): ST8SIA1.
- Globoside <=> IV4-alpha-Gal-Gb4Cer. UDP-D-galactose + Globoside <=> UDP + IV4-alpha-Gal-Gb4Cer (R11376, EC 2.4.1.228). Catalysed by lactosylceramide 4-alpha-galactosyltransferase: 141479415.
- NORint <=> NOR2 antigen. UDP-D-galactose + NORint <=> UDP + NOR2 antigen (R11377, EC 2.4.1.228). Catalysed by lactosylceramide 4-alpha-galactosyltransferase: 141479415.
- GM1 <=> GD1a. CMP-N-acetylneuraminate + GM1 <=> CMP + GD1a (R05942, EC 2.4.3.2). Catalysed by beta-galactoside alpha-2,3-sialyltransferase (sialyltransferase 4A): ST3GAL1; beta-galactoside alpha-2,3-sialyltransferase (sialyltransferase 4B): ST3GAL2.
- GD1a <=> GT1a. CMP-N-acetylneuraminate + GD1a <=> CMP + GT1a (R05943, EC 2.4.3.-). Catalysed by alpha-N-acetyl-neuraminate alpha-2,8-sialyltransferase (sialyltransferase 8E): 141476647, ST8SIA5.
- GM2 <=> GM1. GM1 + H2O <=> GM2 + D-Galactose (R06010, EC 3.2.1.23). Catalysed by beta-galactosidase: GLB1.
- GD1b <=> GT1b. CMP-N-acetylneuraminate + GD1b <=> CMP + GT1b (R05949, EC 2.4.3.2). Catalysed by beta-galactoside alpha-2,3-sialyltransferase (sialyltransferase 4A): ST3GAL1; beta-galactoside alpha-2,3-sialyltransferase (sialyltransferase 4B): ST3GAL2.
- GT1b <=> GQ1b. CMP-N-acetylneuraminate + GT1b <=> CMP + GQ1b (R05950, EC 2.4.99.-). Catalysed by alpha-N-acetyl-neuraminate alpha-2,8-sialyltransferase (sialyltransferase 8E): 141476647, ST8SIA5.
- Choline phosphate <=> Choline. Choline phosphate + H2O <=> Choline + Orthophosphate (R06871, EC 3.1.3.75). Catalysed by phosphoethanolamine/phosphocholine phosphatase: PHOSPHO1 (141474875).
- Phosphatidylethanolamine <=> Phosphatidate. Phosphatidylethanolamine + H2O <=> Ethanolamine + Phosphatidate (R02051, EC 3.1.4.4). Catalysed by phospholipase D1/2: PLD1; phospholipase D3/4: PLD3.
- Phosphatidylethanolamine <=> Phosphatidylserine. Phosphatidylethanolamine + L-Serine <=> Phosphatidylserine + Ethanolamine (R07376, EC 2.7.8.29). Catalysed by phosphatidylserine synthase 2: PTDSS2 (141465727).
- CDP-diacylglycerol <=> Phosphatidylglycerophosphate. CDP-diacylglycerol + sn-Glycerol 3-phosphate <=> CMP + Phosphatidylglycerophosphate (R01801, EC 2.7.8.5). Catalysed by CDP-diacylglycerol---glycerol-3-phosphate 3-phosphatidyltransferase: PGS1 (141472846).
- CDP-diacylglycerol + Phosphatidylglycerol <=> Cardiolipin. Phosphatidylglycerol + CDP-diacylglycerol <=> Cardiolipin + CMP (R02030, EC 2.7.8.41). Catalysed by cardiolipin synthase (CMP-forming): CRLS1 (141466634).
- D-Glucose 6-phosphate <=> D-Glucose. ATP + D-Glucose <=> ADP + D-Glucose 6-phosphate (R00299, EC 2.7.1.1, 2.7.1.2). Catalysed by hexokinase: HK1, 141469314, HK3, HK2; glucokinase: GCK.
- D-Glucose 6-phosphate <=> D-Glucose. D-Glucose 6-phosphate + H2O <=> D-Glucose + Orthophosphate (R00303, EC 3.1.3.9). Catalysed by glucose-6-phosphatase: G6PC2, G6PC1, G6PC3.
- D-Glucose 6-phosphate <=> D-Fructose 6-phosphate (R00771, EC 5.3.1.9). Catalysed by glucose-6-phosphate isomerase: GPI.
- D-Glucose 6-phosphate <=> 1D-myo-Inositol 3-phosphate (R07324, EC 5.5.1.4). Catalysed by myo-inositol-1-phosphate synthase: ISYNA1 (141478231).
- D-Ornithine <=> 5-Amino-2-oxopentanoic acid. D-Ornithine + H2O + Oxygen <=> 5-Amino-2-oxopentanoic acid + Ammonia + Hydrogen peroxide (R02457, EC 1.4.3.3). Catalysed by D-amino-acid oxidase: DAO.
- Lactosylceramide <=> Glucosylceramide. Lactosylceramide + H2O <=> Glucosylceramide + D-Galactose (R03355, EC 3.2.1.23). Catalysed by beta-galactosidase: GLB1.

This pathway is Metabolic pathways - Numenius arquata (Eurasian curlew).
KEGG pathway narq01100
